Reactions with no subsystem in Bacillus subtilis subsp subtilis str JH642
Subsystem of AGORA2 Bacillus subtilis subsp subtilis str JH642, a genome-scale metabolic model of Bacillus subtilis subsp subtilis str JH642, version 2.01. It holds 23 reactions and 37 genes.

reaction | equation | compartment | EC | gene rule | PMID
ATPS4: ATP synthase (four protons for one ATP) | ADP [cytosol] + 4 H+ [extracellular space] + phosphate [cytosol] => ATP [cytosol] + H2O [cytosol] + 3 H+ [cytosol] | several | 3.6.3.14 | JH642_RS19880 and JH642_RS19875 and JH642_RS19920 and JH642_RS19895 and unknown gene and JH642_RS19885 and unknown gene and JH642_RS19890 and unknown gene | -
CYTBD: cytochrome oxidase bd (ubiquinol-8: 2 protons) | 2 H+ [cytosol] + 0.5 O2 [cytosol] + Ubiquinol-8 [cytosol] => H2O [cytosol] + 2 H+ [extracellular space] + Ubiquinone-8 [cytosol] | several | 1.10.3.14 | 535025.4.4337_17.peg or 535025.4.4338.peg or 535025.4.988.peg or 535025.4.989.peg | -
CYTB_B3: menaquinol oxidase (7:2 protons) | 4 H+ [cytosol] + Menaquinol 7 [cytosol] + 0.5 O2 [cytosol] => H2O [cytosol] + 4 H+ [extracellular space] + Menaquinone 7 [cytosol] | several | 1.10.3.12 | JH642_RS20575 and JH642_RS20580 and JH642_RS20585 and JH642_RS20570 | -
CYOR3: Cytochrome-c reductase (menaquinol 7: 3 protons) | 2 Ferricytochrome c [cytosol] + H+ [cytosol] + Menaquinol 7 [cytosol] <=> 2 Ferrocytochrome C [cytosol] + 3 H+ [extracellular space] + Menaquinone 7 [cytosol] | several | 1.10.2.2 | JH642_RS12330 and JH642_RS12325 and JH642_RS12320 | -
CYO1b: cytochrome-c oxidase (2 protons) | 2 Ferrocytochrome C + 2 H+ + 0.5 O2 => 2 Ferricytochrome c + H2O | cytosol | 1.9.3.1 | JH642_RS08260 or JH642_RS08275 or JH642_RS08265 or JH642_RS08270 | -
CYOO3: cytochrome-c oxidase (H+/e- = 2) | 2 Ferrocytochrome C [cytosol] + 6 H+ [cytosol] + 0.5 O2 [cytosol] => 2 Ferricytochrome c [cytosol] + H2O [cytosol] + 4 H+ [extracellular space] | several | 1.9.3.1 | JH642_RS08260 and JH642_RS08265 and JH642_RS08270 and JH642_RS08275 | -
FDMO: FMNH2-dependent monooxygenase | Reduced FMN + Isethionic acid + O2 => FMN + glycolaldehyde + H2O + H+ + Sulfite | cytosol | 1.14.14.5 | JH642_RS04990 | -
FDMO2: FMNH2-dependent monooxygenase (methanesulfonate) | Reduced FMN + methanesulfonate + O2 => formaldehyde + FMN + H2O + H+ + Sulfite | cytosol | 1.14.14.34, 1.14.14.5, 1.14.14. | JH642_RS04990 | -
FDMO3: FMNH2-dependent monooxygenase (ethanesulfonate) | ethanesulfonate + Reduced FMN + O2 => Acetaldehyde + FMN + H2O + H+ + Sulfite | cytosol | - | JH642_RS04990 | -
FDMO4: FMNH2-dependent monooxygenase (butanesulfonate) | butanesulfonate + Reduced FMN + O2 => Butanal + FMN + H2O + H+ + Sulfite | cytosol | 1.14.14.5 | JH642_RS04990 | -
FDMO5: FMN-dependent monooxygenase (hexanesulfonate) | Reduced FMN + hexanesulfonate + O2 => FMN + H2O + H+ + hexanal + Sulfite | cytosol | - | JH642_RS04990 | -
FDMO6: FMNH2-dependent monooxygenase (sulfoacetate) | Reduced FMN + O2 + sulfoacetate => FMN + glyoxylate + H2O + H+ + Sulfite | cytosol | - | JH642_RS04990 | -
HYD1: hydrogenase (ubiquinone-8: 2 protons) | Hydrogen [cytosol] + 2 H+ [cytosol] + Ubiquinone-8 [cytosol] => 2 H+ [extracellular space] + Ubiquinol-8 [cytosol] | several | 1.12.99.6 | (JH642_RS16575 or JH642_RS20890) and unknown genes | -
NADH5: NADH dehydrogenase (ubiquinone-8 ) | H+ + NADH + Ubiquinone-8 => NAD+ + Ubiquinol-8 | cytosol | 1.6.5.3 | (JH642_RS14410 or JH642_RS06825 or JH642_RS17425) or JH642_RS01175 | -
NADH9: NADH dehydrogenase (demethylmenaquinone-8 & 0 protons) | 2-Demethylmenaquinone 8 + H+ + NADH => 2-Demethylmenaquinol 8 + NAD+ | cytosol | 1.6.5.3 | (JH642_RS17425 or JH642_RS06825 or JH642_RS14410) or JH642_RS01175 | -
NO3R1: Nitrate reductase (Ubiquinol-8) | 2 H+ [cytosol] + Nitrate [cytosol] + Ubiquinol-8 [cytosol] => H2O [cytosol] + 2 H+ [extracellular space] + Nitrite [cytosol] + Ubiquinone-8 [cytosol] | several | 1.7.99.4 | 535025.4.831_3.peg or 535025.4.832_4.peg or 535025.4.833_2.peg or 535025.4.834_1.peg | -
NTRIR2x: nitrite Reductase (NADH) | 5 H+ + 3 NADH + Nitrite => 2 H2O + 3 NAD+ + Ammonium | cytosol | 1.7.1.15 | 535025.4.1430_49.peg | -
NTRIR2y: Nitrite reductase (NADP) | 5 H+ + 3 NADPH + Nitrite => 2 H2O + 3 NADP+ + Ammonium | cytosol | 1.7.1.4 | 535025.4.1430_49.peg | -
CYOmq: Cytochrome oxidase, proton pump (Menaquinol) | 4 H+ [cytosol] + Menaquinol 8 [cytosol] + 0.5 O2 [cytosol] => H2O [cytosol] + 4 H+ [extracellular space] + Menaquinone 8 [cytosol] | several | 1.10.3.12 | 535025.4.2684_5.peg or 535025.4.2685_6.peg or 535025.4.2686_7.peg or 535025.4.2687_8.peg | -
NADH10: NADH dehydrogenase (menaquinone-8 & 0 protons) | H+ + Menaquinone 8 + NADH => Menaquinol 8 + NAD+ | cytosol | 1.6.5.3 | (JH642_RS17425 or JH642_RS06825 or JH642_RS14410) or JH642_RS01175 | -
CYTBD2: cytochrome oxidase bd (menaquinol-8: 2 protons) | 2 H+ [cytosol] + Menaquinol 8 [cytosol] + 0.5 O2 [cytosol] => H2O [cytosol] + 2 H+ [extracellular space] + Menaquinone 8 [cytosol] | several | 1.10.3.12 | 535025.4.4337_17.peg or 535025.4.4338.peg or 535025.4.988.peg or 535025.4.989.peg | -
bio1 | 0.0079397 10-Formyltetrahydrofolate + 0.0079397 2-Demethylmenaquinone 8 + 0.0079397 5-Methyltetrahydrofolate + 0.0079397 acyl carrier protein + 0.0018061 Peptidoglycan polymer (n subunits) + 0.0079397 Adenosylcobalamin + 0.0018061 Anteisoheptadecanoyllipoteichoic acid (n=24), linked, unsubstituted + 0.0018061 Anteisoheptadecanoyllipoteichoic acid (n=24), linked, N-acetyl-D-glucosamine + 0.0018061 Anteisoheptadecanoyllipoteichoic acid (n=24), linked, D-alanine substituted + 0.0018061 Anteisoheptadecanoyllipoteichoic acid (n=24), linked, glucose substituted + 0.26756 L-alanine + 0.0079397 S-Adenosyl-L-methionine + 0.1934 L-arginine + 0.14833 L-asparagine + 0.14833 L-aspartate + 41.2914 ATP + 0.0079397 calcium(2+) + 0.0079397 Chloride + 0.0085871 cardiolipin (tetraoctadecanoyl, n-C18:0) + 0.0085871 cardiolipin (14-methyl-hexadecanoyl, anteiso-C17) + 0.0085871 cardiolipin (15-methyl-hexadecanoyl, iso-C17) + 0.0079397 CoA + 0.0079397 Co2+ + 0.026124 CTP + 0.0079397 Cu2+ + 0.056954 L-cysteine + 0.015185 dATP + 0.011691 dCTP + 0.011691 dGTP + DNA replication + 0.015185 dTTP + 0.0079397 FAD + 0.0079397 Fe2+ + 0.0079397 Fe3+ + 0.261 L-glutamine + 0.261 L-glutamate + 0.40933 Glycine + 0.0018061 glycerol teichoic acid (n=45), linked, unsubstituted + 0.0018061 glycerol teichoic acid (n=45), linked, D-ala substituted + 0.0018061 glycerol teichoic acid (n=45), linked, glucose substituted + 0.0079397 Reduced glutathione + 0.042403 GTP + 41.257 H+ + 0.081948 L-histidine + 0.0018061 Isoheptadecanoyllipoteichoic acid (n=24), linked, unsubstituted + 0.0018061 Isoheptadecanoyllipoteichoic acid (n=24), linked, N-acetyl-D-glucosamine + 0.0018061 Isoheptadecanoyllipoteichoic acid (n=24), linked, D-alanine substituted + 0.0018061 Isoheptadecanoyllipoteichoic acid (n=24), linked, glucose substituted + 0.27043 L-isoleucine + 0.0079397 potassium + 0.34746 L-leucine + 0.3237 L-lysine + 0.1135 L-methionine + 0.0079397 magnesium + 0.0079397 Mn2+ + 0.0079397 Menaquinone 8 + 0.0079397 NAD+ + 0.0079397 NADP+ + 0.0085871 phosphatidylethanolamine (dioctadecanoyl, n-C18:0) + 0.0085871 Phosphatidylethanolamine (14-methyl-hexadecanoyl, anteiso-C17) + 0.0085871 Phosphatidylethanolamine (15-methyl-hexadecanoyl, iso-C17) + 0.0085871 Phosphatidylglycerol (dioctadecanoyl, n-C18:0) + 0.0085871 Phosphatidylglycerol (14-methyl-hexadecanoyl, anteiso-C17) + 0.0085871 Phosphatidylglycerol (15-methyl-hexadecanoyl, iso-C17) + 0.17619 L-phenylalanine + 0.0079397 Protoheme + 0.16103 L-proline + Protein biosynthesis + 0.0079397 Putrescine + 0.0079397 Pyridoxal 5-phosphate + 0.0079397 Ubiquinone-8 + 0.0079397 Riboflavin + RNA transcription + 0.21675 L-serine + 0.0079397 Siroheme + 0.0079397 sulfate + 0.0079397 Spermidine + 0.0018061 Stearoyllipoteichoic acid (n=24), linked, unsubstituted + 0.0018061 Stearoyllipoteichoic acid (n=24), linked, N-acetyl-D-glucosamine + 0.0018061 Stearoyllipoteichoic acid (n=24), linked, D-alanine substituted + 0.0018061 Stearoyllipoteichoic acid (n=24), linked, glucose substituted + 0.0018061 minor teichoic acid (acetylgalactosamine glucose phosphate, n=30) + 0.001806 teichuronic acid (GlcA + GalNac, 45 repeating unit) + 0.0079397 5,6,7,8-Tetrahydrofolate + 0.0079397 Thiamine diphosphate + 0.18684 L-threonine + 0.054496 L-tryptophan + 0.11104 L-tyrosine + 0.0018061 Undecaprenyl diphosphate + 0.001806 UDP-D-glucuronate + 0.028225 UTP + 0.30772 L-valine + 0.0079397 Zinc => 0.0072242 Peptidoglycan polymer (n-1 subunits) + 41.257 ADP + 0.0079397 apoprotein + Produced biomass + 0.0079397 Cobinamide + 0.0079397 5,6-Dimethylbenzimidazole + 45.354 H2O + 41.2491 phosphate + 0.1849 Diphosphate | cytosol | - | - | -
NO3R2: Nitrate reductase (Menaquinol-8) | 2 H+ [cytosol] + Menaquinol 8 [cytosol] + Nitrate [cytosol] => H2O [cytosol] + 2 H+ [extracellular space] + Menaquinone 8 [cytosol] + Nitrite [cytosol] | several | 1.7.99.4 | 535025.4.831_3.peg or 535025.4.832_4.peg or 535025.4.833_2.peg or 535025.4.834_1.peg | -